Pathway: Biosynthesis of secondary metabolites - Mycolicibacterium grossiae (part 1 of 3)
KEGG pathway mgro01110
Organism: Mycolicibacterium grossiae (Prokaryotes > Bacteria > Actinomycetota > Mycolicibacterium)
Projected from a reference pathway through KEGG orthologs, so not all of it need apply to this organism.
Only part of this genome's gene assignments is listed here.
Class: Pathway map

[Histidine biosynthesis, PRPP => histidine (module M00026, complete in this genome)]
(1) 5-Phospho-alpha-D-ribose 1-diphosphate <=> 1-(5-Phospho-D-ribosyl)-ATP. 1-(5-Phospho-D-ribosyl)-ATP + Diphosphate <=> ATP + 5-Phospho-alpha-D-ribose 1-diphosphate (R01071, EC 2.4.2.17). Catalysed by ATP phosphoribosyltransferase: FZ046_21830.
(2) 1-(5-Phospho-D-ribosyl)-ATP <=> Phosphoribosyl-AMP. 1-(5-Phospho-D-ribosyl)-ATP + H2O <=> Phosphoribosyl-AMP + Diphosphate (R04035, EC 3.6.1.31). Catalysed by phosphoribosyl-ATP pyrophosphohydrolase: FZ046_21835.
(3) Phosphoribosyl-AMP <=> 5-(5-Phospho-D-ribosylaminoformimino)-1-(5-phosphoribosyl)-imidazole-4-carboxamide. Phosphoribosyl-AMP + H2O <=> 5-(5-Phospho-D-ribosylaminoformimino)-1-(5-phosphoribosyl)-imidazole-4-carboxamide (R04037, EC 3.5.4.19). Catalysed by phosphoribosyl-AMP cyclohydrolase: hisI (FZ046_18855).
(4) 5-(5-Phospho-D-ribosylaminoformimino)-1-(5-phosphoribosyl)-imidazole-4-carboxamide <=> N-(5'-Phospho-D-1'-ribulosylformimino)-5-amino-1-(5''-phospho-D-ribosyl)-4-imidazolecarboxamide (R04640, EC 5.3.1.16). Catalysed by phosphoribosyl isomerase A: priA (FZ046_18840).
(5) N-(5'-Phospho-D-1'-ribulosylformimino)-5-amino-1-(5''-phospho-D-ribosyl)-4-imidazolecarboxamide <=> D-erythro-1-(Imidazol-4-yl)glycerol 3-phosphate. N-(5'-Phospho-D-1'-ribulosylformimino)-5-amino-1-(5''-phospho-D-ribosyl)-4-imidazolecarboxamide + L-Glutamine <=> D-erythro-1-(Imidazol-4-yl)glycerol 3-phosphate + 1-(5'-Phosphoribosyl)-5-amino-4-imidazolecarboxamide + L-Glutamate (R04558, EC 4.3.2.10). Catalysed by imidazole glycerol-phosphate synthase subunit HisF: hisF (FZ046_18850); imidazole glycerol-phosphate synthase subunit HisH: hisH (FZ046_18835).
(6) D-erythro-1-(Imidazol-4-yl)glycerol 3-phosphate <=> 3-(Imidazol-4-yl)-2-oxopropyl phosphate. D-erythro-1-(Imidazol-4-yl)glycerol 3-phosphate <=> 3-(Imidazol-4-yl)-2-oxopropyl phosphate + H2O (R03457, EC 4.2.1.19). Catalysed by imidazoleglycerol-phosphate dehydratase: hisB (FZ046_18830).
(7) 3-(Imidazol-4-yl)-2-oxopropyl phosphate <=> L-Histidinol phosphate. L-Histidinol phosphate + 2-Oxoglutarate <=> 3-(Imidazol-4-yl)-2-oxopropyl phosphate + L-Glutamate (R03243, EC 2.6.1.9). Catalysed by histidinol-phosphate aminotransferase: FZ046_04405, FZ046_18825.
(8) L-Histidinol phosphate <=> L-Histidinol. L-Histidinol phosphate + H2O <=> L-Histidinol + Orthophosphate (R03013, EC 3.1.3.15). Catalysed by histidinol-phosphatase: hisN (FZ046_14600).
(9) L-Histidinol <=> L-Histidinal. L-Histidinol + NAD+ <=> L-Histidinal + NADH + H+ (R03012, EC 1.1.1.23). Catalysed by histidinol dehydrogenase: hisD (FZ046_18820).
(10) L-Histidinal <=> L-Histidine. L-Histidinal + H2O + NAD+ <=> L-Histidine + NADH + H+ (R01163, EC 1.1.1.23). Catalysed by histidinol dehydrogenase: hisD.

[C5 isoprenoid biosynthesis, non-mevalonate pathway (module M00096, complete in this genome)]
(1) D-Glyceraldehyde 3-phosphate + Pyruvate <=> 1-Deoxy-D-xylulose 5-phosphate. Pyruvate + D-Glyceraldehyde 3-phosphate <=> 1-Deoxy-D-xylulose 5-phosphate + CO2 (R05636, EC 2.2.1.7). Catalysed by 1-deoxy-D-xylulose-5-phosphate synthase: dxs (FZ046_17230).
(2) 1-Deoxy-D-xylulose 5-phosphate <=> 2-C-Methyl-D-erythritol 4-phosphate. 2-C-Methyl-D-erythritol 4-phosphate + NADP+ <=> 1-Deoxy-D-xylulose 5-phosphate + NADPH + H+ (R05688, EC 1.1.1.267). Catalysed by 1-deoxy-D-xylulose-5-phosphate reductoisomerase: FZ046_16405.
(3) 2-C-Methyl-D-erythritol 4-phosphate <=> 4-(Cytidine 5'-diphospho)-2-C-methyl-D-erythritol. 2-C-Methyl-D-erythritol 4-phosphate + CTP <=> 4-(Cytidine 5'-diphospho)-2-C-methyl-D-erythritol + Diphosphate (R05633, EC 2.7.7.60). Catalysed by 2-C-methyl-D-erythritol 4-phosphate cytidylyltransferase: FZ046_24050, FZ046_24055.
(4) 4-(Cytidine 5'-diphospho)-2-C-methyl-D-erythritol <=> 2-Phospho-4-(cytidine 5'-diphospho)-2-C-methyl-D-erythritol. 4-(Cytidine 5'-diphospho)-2-C-methyl-D-erythritol + ATP <=> 2-Phospho-4-(cytidine 5'-diphospho)-2-C-methyl-D-erythritol + ADP (R05634, EC 2.7.1.148). Catalysed by 4-diphosphocytidyl-2-C-methyl-D-erythritol kinase: FZ046_00155.
(5) 2-Phospho-4-(cytidine 5'-diphospho)-2-C-methyl-D-erythritol <=> 2-C-Methyl-D-erythritol 2,4-cyclodiphosphate. 2-Phospho-4-(cytidine 5'-diphospho)-2-C-methyl-D-erythritol <=> 2-C-Methyl-D-erythritol 2,4-cyclodiphosphate + CMP (R05637, EC 4.6.1.12). Catalysed by 2-C-methyl-D-erythritol 2,4-cyclodiphosphate synthase: FZ046_03045.
(6) 2-C-Methyl-D-erythritol 2,4-cyclodiphosphate <=> 1-Hydroxy-2-methyl-2-butenyl 4-diphosphate. 2-C-Methyl-D-erythritol 2,4-cyclodiphosphate + 2 Reduced ferredoxin <=> 1-Hydroxy-2-methyl-2-butenyl 4-diphosphate + H2O + 2 Oxidized ferredoxin (R08689, EC 1.17.7.1). Catalysed by (E)-4-hydroxy-3-methylbut-2-enyl-diphosphate synthase: ispG (FZ046_16415). Alternatively: 1-Hydroxy-2-methyl-2-butenyl 4-diphosphate + H2O + Oxidized flavodoxin <=> 2-C-Methyl-D-erythritol 2,4-cyclodiphosphate + Reduced flavodoxin (R10859, EC 1.17.7.3). Catalysed by (E)-4-hydroxy-3-methylbut-2-enyl-diphosphate synthase: ispG.
(7) 1-Hydroxy-2-methyl-2-butenyl 4-diphosphate <=> Isopentenyl diphosphate. 1-Hydroxy-2-methyl-2-butenyl 4-diphosphate + 2 Reduced ferredoxin + 2 H+ <=> Isopentenyl diphosphate + 2 Oxidized ferredoxin + H2O (R05884, EC 1.17.7.4). Catalysed by 4-hydroxy-3-methylbut-2-en-1-yl diphosphate reductase: FZ046_26380.
(8) Isopentenyl diphosphate <=> Dimethylallyl diphosphate (R01123, EC 5.3.3.2). Catalysed by isopentenyl-diphosphate Delta-isomerase: FZ046_15690.

[Siroheme biosynthesis, glutamyl-tRNA => siroheme (module M00846, complete in this genome)]
(1) L-Glutamyl-tRNA(Glu) <=> (S)-4-Amino-5-oxopentanoate. L-Glutamyl-tRNA(Glu) + NADPH + H+ <=> (S)-4-Amino-5-oxopentanoate + tRNA(Glu) + NADP+ (R04109, EC 1.2.1.70). Catalysed by glutamyl-tRNA reductase: FZ046_09710.
(2) (S)-4-Amino-5-oxopentanoate <=> 5-Aminolevulinate. 5-Aminolevulinate <=> (S)-4-Amino-5-oxopentanoate (R02272, EC 5.4.3.8). Catalysed by glutamate-1-semialdehyde 2,1-aminomutase: FZ046_06855, FZ046_09640, hemL (FZ046_09775).
(3) 5-Aminolevulinate <=> Porphobilinogen. 2 5-Aminolevulinate <=> Porphobilinogen + 2 H2O (R00036, EC 4.2.1.24). Catalysed by porphobilinogen synthase: hemB (FZ046_09725).
(4) Porphobilinogen <=> Hydroxymethylbilane. 4 Porphobilinogen + H2O <=> Hydroxymethylbilane + 4 Ammonia (R00084, EC 2.5.1.61). Catalysed by hydroxymethylbilane synthase: hemC (FZ046_09715).
(5) Hydroxymethylbilane <=> Uroporphyrinogen III. Hydroxymethylbilane <=> Uroporphyrinogen III + H2O (R03165, EC 4.2.1.75). Catalysed by uroporphyrinogen-III synthase: FZ046_08140; uroporphyrinogen III methyltransferase / synthase: FZ046_09720.
(6) Uroporphyrinogen III <=> Precorrin 2. 2 S-Adenosyl-L-methionine + Uroporphyrinogen III <=> 2 S-Adenosyl-L-homocysteine + Precorrin 2 (R03194, EC 2.1.1.107). Catalysed by uroporphyrin-III C-methyltransferase / precorrin-2 dehydrogenase / sirohydrochlorin ferrochelatase: cobA (FZ046_16535); uroporphyrinogen III methyltransferase / synthase: FZ046_09720.
(7) Precorrin 2 <=> Sirohydrochlorin. Precorrin 2 + NAD+ <=> Sirohydrochlorin + NADH + H+ (R03947, EC 1.3.1.76). Catalysed by uroporphyrin-III C-methyltransferase / precorrin-2 dehydrogenase / sirohydrochlorin ferrochelatase: cobA.
(8) Sirohydrochlorin <=> Siroheme. Siroheme + 2 H+ <=> Fe2+ + Sirohydrochlorin (R02864, EC 4.99.1.4). Catalysed by uroporphyrin-III C-methyltransferase / precorrin-2 dehydrogenase / sirohydrochlorin ferrochelatase: cobA.

[Shikimate pathway, phosphoenolpyruvate + erythrose-4P => chorismate (module M00022, complete in this genome)]
(1) Phosphoenolpyruvate + D-Erythrose 4-phosphate <=> 2-Dehydro-3-deoxy-D-arabino-heptonate 7-phosphate. Phosphoenolpyruvate + D-Erythrose 4-phosphate + H2O <=> 2-Dehydro-3-deoxy-D-arabino-heptonate 7-phosphate + Orthophosphate (R01826, EC 2.5.1.54). Catalysed by 3-deoxy-7-phosphoheptulonate synthase: FZ046_11905, FZ046_22160.
(2) 2-Dehydro-3-deoxy-D-arabino-heptonate 7-phosphate <=> 3-Dehydroquinate. 2-Dehydro-3-deoxy-D-arabino-heptonate 7-phosphate <=> 3-Dehydroquinate + Orthophosphate (R03083, EC 4.2.3.4). Catalysed by 3-dehydroquinate synthase: FZ046_18045.
(3) 3-Dehydroquinate <=> 3-Dehydroshikimate. 3-Dehydroquinate <=> 3-Dehydroshikimate + H2O (R03084, EC 4.2.1.10). Catalysed by 3-dehydroquinate dehydratase II: aroQ (FZ046_18050).
(4) 3-Dehydroshikimate <=> Shikimate. Shikimate + NADP+ <=> 3-Dehydroshikimate + NADPH + H+ (R02413, EC 1.1.1.25). Catalysed by shikimate dehydrogenase: FZ046_00255.
(5) Shikimate <=> Shikimate 3-phosphate. ATP + Shikimate <=> ADP + Shikimate 3-phosphate (R02412, EC 2.7.1.71). Catalysed by shikimate kinase: FZ046_18040.
(6) Shikimate 3-phosphate <=> 5-O-(1-Carboxyvinyl)-3-phosphoshikimate. Phosphoenolpyruvate + Shikimate 3-phosphate <=> Orthophosphate + 5-O-(1-Carboxyvinyl)-3-phosphoshikimate (R03460, EC 2.5.1.19). Catalysed by 3-phosphoshikimate 1-carboxyvinyltransferase: aroA (FZ046_13405).
(7) 5-O-(1-Carboxyvinyl)-3-phosphoshikimate <=> Chorismate. 5-O-(1-Carboxyvinyl)-3-phosphoshikimate <=> Chorismate + Orthophosphate (R01714, EC 4.2.3.5). Catalysed by chorismate synthase: aroC (FZ046_18035).

[Threonine biosynthesis, aspartate => homoserine => threonine (module M00018, complete in this genome)]
(1) L-Aspartate <=> 4-Phospho-L-aspartate. ATP + L-Aspartate <=> ADP + 4-Phospho-L-aspartate (R00480, EC 2.7.2.4). Catalysed by aspartate kinase: FZ046_03845.
(2) 4-Phospho-L-aspartate <=> L-Aspartate 4-semialdehyde. L-Aspartate 4-semialdehyde + Orthophosphate + NADP+ <=> 4-Phospho-L-aspartate + NADPH + H+ (R02291, EC 1.2.1.11). Catalysed by aspartate-semialdehyde dehydrogenase: FZ046_03840.
(3) L-Aspartate 4-semialdehyde <=> L-Homoserine. L-Homoserine + NAD+ <=> L-Aspartate 4-semialdehyde + NADH + H+ (R01773, EC 1.1.1.3). Catalysed by homoserine dehydrogenase: FZ046_25230. Alternatively: L-Homoserine + NADP+ <=> L-Aspartate 4-semialdehyde + NADPH + H+ (R01775, EC 1.1.1.3). Catalysed by homoserine dehydrogenase: FZ046_25230.
(4) L-Homoserine <=> O-Phospho-L-homoserine. ATP + L-Homoserine <=> ADP + O-Phospho-L-homoserine (R01771, EC 2.7.1.39). Catalysed by homoserine kinase: FZ046_25220.
(5) O-Phospho-L-homoserine <=> L-Threonine. O-Phospho-L-homoserine + H2O <=> L-Threonine + Orthophosphate (R01466, EC 4.2.3.1). Catalysed by threonine synthase: FZ046_25225.

[Lycopene biosynthesis, geranylgeranyl-PP => lycopene (module M00097, complete in this genome)]
(1) Geranylgeranyl diphosphate <=> Prephytoene diphosphate. 2 Geranylgeranyl diphosphate <=> Diphosphate + Prephytoene diphosphate (R02065, EC 2.5.1.32). Catalysed by 15-cis-phytoene synthase: FZ046_15710.
(2) Prephytoene diphosphate <=> 15-cis-Phytoene. Prephytoene diphosphate <=> Diphosphate + 15-cis-Phytoene (R04218, EC 2.5.1.32). Catalysed by 15-cis-phytoene synthase: FZ046_15710.
(3) 15-cis-Phytoene <=> 15,9'-dicis-Phytofluene. Reaction R09653.
(4) 15,9'-dicis-Phytofluene <=> 9,15,9'-tricis-zeta-Carotene. Reaction R09654.
(5) 9,15,9'-tricis-zeta-Carotene <=> 9,9'-dicis-zeta-Carotene. Reaction R09655.
(6) 9,9'-dicis-zeta-Carotene <=> 7,9,9'-tricis-Neurosporene. Reaction R09656.
(7) 7,9,9'-tricis-Neurosporene <=> 7,9,7',9'-tetracis-Lycopene. Reaction R09658.
(8) 7,9,7',9'-tetracis-Lycopene <=> Lycopene. Reaction R07512.
(9) From the product of step 2: 15-cis-Phytoene <=> all-trans-Phytofluene. 15-cis-Phytoene + Acceptor <=> all-trans-Phytofluene + Reduced acceptor (R09692, EC 1.3.99.28, 1.3.99.29, 1.3.99.31). Catalysed by phytoene desaturase: crtI (FZ046_15715).
(10) all-trans-Phytofluene <=> all-trans-zeta-Carotene. all-trans-Phytofluene + Acceptor <=> all-trans-zeta-Carotene + Reduced acceptor (R04787, EC 1.3.99.28, 1.3.99.29, 1.3.99.31). Catalysed by phytoene desaturase: crtI.
(11) all-trans-zeta-Carotene <=> all-trans-Neurosporene. all-trans-zeta-Carotene + Reduced acceptor + Oxygen <=> all-trans-Neurosporene + 2 H2O + Acceptor (R04798, EC 1.3.99.26, 1.3.99.28, 1.3.99.31). Catalysed by phytoene desaturase: crtI.
(12) all-trans-Neurosporene <=> Lycopene. all-trans-Neurosporene + Reduced acceptor + Oxygen <=> Lycopene + Acceptor + 2 H2O (R04800, EC 1.3.99.26, 1.3.99.31). Catalysed by phytoene desaturase: crtI.

[Ornithine-ammonia cycle (module M00978, complete in this genome)]
(1) Ammonia <=> L-Glutamine. ATP + L-Glutamate + Ammonia <=> ADP + Orthophosphate + L-Glutamine (R00253, EC 6.3.1.2). Catalysed by glutamine synthetase: glnT (FZ046_03875), FZ046_16460, FZ046_20260, glnA (FZ046_22385), glnA (FZ046_22420), FZ046_23625.
(2) L-Glutamine <=> Carbamoyl phosphate. 2 ATP + L-Glutamine + HCO3- + H2O <=> 2 ADP + Orthophosphate + L-Glutamate + Carbamoyl phosphate (R00575, EC 6.3.5.5). Catalysed by carbamoyl-phosphate synthase large subunit: carB (FZ046_18110); carbamoyl-phosphate synthase small subunit: carA (FZ046_18105).
(3) Carbamoyl phosphate <=> L-Citrulline. Carbamoyl phosphate + L-Ornithine <=> Orthophosphate + L-Citrulline (R01398, EC 2.1.3.3). Catalysed by ornithine carbamoyltransferase: argF (FZ046_19330).
(4) L-Citrulline <=> N-(L-Arginino)succinate. ATP + L-Citrulline + L-Aspartate <=> AMP + Diphosphate + N-(L-Arginino)succinate (R01954, EC 6.3.4.5). Catalysed by argininosuccinate synthase: FZ046_19340.
(5) N-(L-Arginino)succinate <=> L-Arginine. N-(L-Arginino)succinate <=> Fumarate + L-Arginine (R01086, EC 4.3.2.1). Catalysed by argininosuccinate lyase: argH (FZ046_19345).
(6) L-Arginine <=> CO2 + Ammonia. L-Arginine + 2 H2O <=> L-Ornithine + CO2 + 2 Ammonia (R13308, EC 3.5.3.27). Catalysed by arginine dihydrolase: FZ046_11310.

[Leucine biosynthesis, 2-oxoisovalerate => 2-oxoisocaproate (module M00432, complete in this genome)]
(1) 3-Methyl-2-oxobutanoic acid + Acetyl-CoA <=> alpha-Isopropylmalate. alpha-Isopropylmalate + CoA <=> Acetyl-CoA + 3-Methyl-2-oxobutanoic acid + H2O (R01213, EC 2.3.3.13). Catalysed by 2-isopropylmalate synthase: leuA (FZ046_03905).
(2) alpha-Isopropylmalate <=> (2R,3S)-3-Isopropylmalate. alpha-Isopropylmalate <=> 2-Isopropylmaleate + H2O (R03968, EC 4.2.1.33). Catalysed by 3-isopropylmalate/(R)-2-methylmalate dehydratase large subunit: leuC (FZ046_15785); 3-isopropylmalate/(R)-2-methylmalate dehydratase small subunit: leuD (FZ046_15790). Then: (2R,3S)-3-Isopropylmalate <=> 2-Isopropylmaleate + H2O (R04001, EC 4.2.1.33). Catalysed by 3-isopropylmalate/(R)-2-methylmalate dehydratase large subunit: leuC; 3-isopropylmalate/(R)-2-methylmalate dehydratase small subunit: leuD.
(3) (2R,3S)-3-Isopropylmalate => 4-Methyl-2-oxopentanoate. (2R,3S)-3-Isopropylmalate + NAD+ <=> (2S)-2-Isopropyl-3-oxosuccinate + NADH + H+ (R04426, EC 1.1.1.85). Catalysed by 3-isopropylmalate dehydrogenase: FZ046_15735. Then: 4-Methyl-2-oxopentanoate + CO2 <=> (2S)-2-Isopropyl-3-oxosuccinate (R01652). Non-enzymatic.

[dTDP-L-Rha biosynthesis, Glc-1P => dTDP-L-Rha (module M00793, complete in this genome)]
(1) D-Glucose 1-phosphate <=> dTDP-glucose. dTTP + D-Glucose 1-phosphate <=> Diphosphate + dTDP-glucose (R02328, EC 2.7.7.24). Catalysed by glucose-1-phosphate thymidylyltransferase: rfbA (FZ046_08730), rfbA (FZ046_11120).
(2) dTDP-glucose <=> dTDP-4-oxo-6-deoxy-D-glucose. dTDP-glucose <=> dTDP-4-oxo-6-deoxy-D-glucose + H2O (R06513, EC 4.2.1.46). Catalysed by dTDP-glucose 4,6-dehydratase: FZ046_09905, rfbB (FZ046_11115).
(3) dTDP-4-oxo-6-deoxy-D-glucose <=> dTDP-4-dehydro-beta-L-rhamnose (R06514, EC 5.1.3.13). Catalysed by dTDP-4-dehydrorhamnose 3,5-epimerase/reductase: FZ046_11110.
(4) dTDP-4-dehydro-beta-L-rhamnose <=> dTDP-L-rhamnose. dTDP-L-rhamnose + NADP+ <=> dTDP-4-dehydro-beta-L-rhamnose + NADPH + H+ (R02777, EC 1.1.1.133). Catalysed by dTDP-4-dehydrorhamnose reductase: FZ046_02725, rfbD (FZ046_13160); dTDP-4-dehydrorhamnose 3,5-epimerase/reductase: FZ046_11110.

[C10-C20 isoprenoid biosynthesis, bacteria (module M00364, complete in this genome)]
(1) Dimethylallyl diphosphate + Isopentenyl diphosphate <=> Geranyl diphosphate. Dimethylallyl diphosphate + Isopentenyl diphosphate <=> Diphosphate + Geranyl diphosphate (R01658, EC 2.5.1.1). Catalysed by geranylgeranyl diphosphate synthase, type I: FZ046_15720, FZ046_22140.
(2) Geranyl diphosphate + Isopentenyl diphosphate <=> trans,trans-Farnesyl diphosphate. Geranyl diphosphate + Isopentenyl diphosphate <=> Diphosphate + trans,trans-Farnesyl diphosphate (R02003, EC 2.5.1.10). Catalysed by geranylgeranyl diphosphate synthase, type I: FZ046_15720, FZ046_22140.
(3) trans,trans-Farnesyl diphosphate + Isopentenyl diphosphate <=> Geranylgeranyl diphosphate. trans,trans-Farnesyl diphosphate + Isopentenyl diphosphate <=> Diphosphate + Geranylgeranyl diphosphate (R02061, EC 2.5.1.29). Catalysed by geranylgeranyl diphosphate synthase, type I: FZ046_15720, FZ046_22140.

[Ergothioneine biosynthesis, bacteria, histidine => ergothioneine (module M01062, complete in this genome)]
(1) L-Glutamate + L-Cysteine => gamma-L-Glutamyl-L-cysteine. ATP + L-Glutamate + L-Cysteine <=> ADP + Orthophosphate + gamma-L-Glutamyl-L-cysteine (R00894, EC 6.3.2.2). Catalysed by glutamate---cysteine ligase: egtA (FZ046_03800).
(2) New starting compound: L-Histidine => Hercynine. L-Histidine + 3 S-Adenosyl-L-methionine + H+ <=> Hercynine + 3 S-Adenosyl-L-homocysteine (R01169, EC 2.1.1.44). Catalysed by L-histidine Nalpha-methyltransferase: egtD (FZ046_03785).
(3) gamma-L-Glutamyl-L-cysteine + Hercynine => gamma-L-Glutamyl-S-(hercyn-2-yl)-L-cysteine S-oxide. Hercynine + gamma-L-Glutamyl-L-cysteine + Oxygen <=> gamma-L-Glutamyl-S-(hercyn-2-yl)-L-cysteine S-oxide + H2O (R11013, EC 1.14.99.50). Catalysed by gamma-glutamyl hercynylcysteine S-oxide synthase: FZ046_03795.
(4) gamma-L-Glutamyl-S-(hercyn-2-yl)-L-cysteine S-oxide => S-(Hercyn-2-yl)-L-cysteine S-oxide. gamma-L-Glutamyl-S-(hercyn-2-yl)-L-cysteine S-oxide + H2O <=> S-(Hercyn-2-yl)-L-cysteine S-oxide + L-Glutamate (R11021, EC 3.5.1.118). Catalysed by gamma-glutamyl hercynylcysteine S-oxide hydrolase: egtC (FZ046_03790).
(5) S-(Hercyn-2-yl)-L-cysteine S-oxide => Ergothioneine. S-(Hercyn-2-yl)-L-cysteine S-oxide + Reduced acceptor <=> Ergothioneine + Pyruvate + Ammonia + Acceptor (R11023, EC 4.4.1.36). Catalysed by hercynylcysteine S-oxide lyase: egtE (FZ046_03780).

[Heme biosynthesis, plants and bacteria, glutamate => heme (module M00121, partly present)]
(1) L-Glutamate <=> L-Glutamyl-tRNA(Glu). tRNA(Glu) + L-Glutamate + ATP <=> L-Glutamyl-tRNA(Glu) + Diphosphate + AMP (R05578, EC 6.1.1.17). Catalysed by glutamyl-tRNA synthetase: FZ046_04100, FZ046_15765.
(2) L-Glutamyl-tRNA(Glu) <=> (S)-4-Amino-5-oxopentanoate. Reaction R04109 (FZ046_09710), as in step 1 of module M00846.
(3) (S)-4-Amino-5-oxopentanoate <=> 5-Aminolevulinate. Reaction R02272 (FZ046_06855, FZ046_09640, hemL), as in step 2 of module M00846.
(4) 5-Aminolevulinate <=> Porphobilinogen. Reaction R00036 (hemB), as in step 3 of module M00846.
(5) Porphobilinogen <=> Hydroxymethylbilane. Reaction R00084 (hemC), as in step 4 of module M00846.
(6) Hydroxymethylbilane <=> Uroporphyrinogen III. Reaction R03165 (FZ046_08140, FZ046_09720), as in step 5 of module M00846.
(7) Uroporphyrinogen III <=> Coproporphyrinogen III. Uroporphyrinogen III <=> Coproporphyrinogen III + 4 CO2 (R03197, EC 4.1.1.37). Catalysed by uroporphyrinogen decarboxylase: hemE (FZ046_17255).
(8) Coproporphyrinogen III <=> Protoporphyrinogen IX. Reaction R03220 or R06895.
(9) Protoporphyrinogen IX <=> Protoporphyrin. Protoporphyrinogen IX + 3 Oxygen <=> Protoporphyrin + 3 Hydrogen peroxide (R03222, EC 1.3.3.4). Catalysed by protoporphyrinogen/coproporphyrinogen III oxidase: FZ046_17260.
(10) Protoporphyrin <=> Heme. Protoporphyrin + Fe2+ <=> Heme + 2 H+ (R00310, EC 4.98.1.1). Catalysed by protoporphyrin/coproporphyrin ferrochelatase: FZ046_18520.

[Valine/isoleucine biosynthesis, pyruvate => valine / 2-oxobutanoate => isoleucine (module M00019, partly present)]
(1) Pyruvate <=> (S)-2-Acetolactate. (S)-2-Acetolactate + CO2 <=> 2 Pyruvate (R00226, EC 2.2.1.6). Catalysed by acetolactate synthase I/II/III large subunit: FZ046_06740, FZ046_12865, FZ046_15675, FZ046_22850; acetolactate synthase I/III small subunit: ilvN (FZ046_15680).
(2) (S)-2-Acetolactate <=> 3-Hydroxy-3-methyl-2-oxobutanoic acid (R05071, EC 1.1.1.86). Catalysed by ketol-acid reductoisomerase: ilvC (FZ046_15685).
(3) 3-Hydroxy-3-methyl-2-oxobutanoic acid <=> (R)-2,3-Dihydroxy-3-methylbutanoate. (R)-2,3-Dihydroxy-3-methylbutanoate + NADP+ <=> 3-Hydroxy-3-methyl-2-oxobutanoic acid + NADPH + H+ (R04440, EC 1.1.1.86). Catalysed by ketol-acid reductoisomerase: ilvC.
* Alternative to steps 2-3: (S)-2-Acetolactate => (R)-2,3-Dihydroxy-3-methylbutanoate. (R)-2,3-Dihydroxy-3-methylbutanoate + NADP+ <=> (S)-2-Acetolactate + NADPH + H+ (R04439, EC 1.1.1.86). Catalysed by ketol-acid reductoisomerase: ilvC.
(4) (R)-2,3-Dihydroxy-3-methylbutanoate <=> 3-Methyl-2-oxobutanoic acid. Reaction R04441.
(5) 3-Methyl-2-oxobutanoic acid <=> L-Valine. L-Valine + 2-Oxoglutarate <=> 3-Methyl-2-oxobutanoic acid + L-Glutamate (R01214, EC 2.6.1.42). Catalysed by branched-chain amino acid aminotransferase: FZ046_08400, FZ046_22325.
(6) New starting compound: 2-Oxobutanoate <=> (S)-2-Aceto-2-hydroxybutanoate. Pyruvate + 2-Oxobutanoate <=> (S)-2-Aceto-2-hydroxybutanoate + CO2 (R08648, EC 2.2.1.6). Catalysed by acetolactate synthase I/II/III large subunit: FZ046_06740, FZ046_12865, FZ046_15675, FZ046_22850; acetolactate synthase I/III small subunit: ilvN.
(7) (S)-2-Aceto-2-hydroxybutanoate <=> (R)-3-Hydroxy-3-methyl-2-oxopentanoate (R05069, EC 1.1.1.86). Catalysed by ketol-acid reductoisomerase: ilvC.
(8) (R)-3-Hydroxy-3-methyl-2-oxopentanoate <=> (R)-2,3-Dihydroxy-3-methylpentanoate. (R)-2,3-Dihydroxy-3-methylpentanoate + NADP+ <=> (R)-3-Hydroxy-3-methyl-2-oxopentanoate + NADPH + H+ (R05068, EC 1.1.1.86). Catalysed by ketol-acid reductoisomerase: ilvC.
(9) (R)-2,3-Dihydroxy-3-methylpentanoate <=> (S)-3-Methyl-2-oxopentanoic acid. Reaction R05070.
(10) (S)-3-Methyl-2-oxopentanoic acid <=> L-Isoleucine. L-Isoleucine + 2-Oxoglutarate <=> (S)-3-Methyl-2-oxopentanoic acid + L-Glutamate (R02199, EC 2.6.1.42). Catalysed by branched-chain amino acid aminotransferase: FZ046_08400, FZ046_22325.

[Riboflavin biosynthesis, plants and bacteria, GTP => riboflavin/FMN/FAD (module M00125, partly present)]
(1) GTP <=> 2,5-Diamino-6-(5-phospho-D-ribosylamino)pyrimidin-4(3H)-one. GTP + 4 H2O <=> Formate + 2,5-Diamino-6-(5-phospho-D-ribosylamino)pyrimidin-4(3H)-one + 2 Orthophosphate (R00425, EC 3.5.4.25). Catalysed by 3,4-dihydroxy 2-butanone 4-phosphate synthase / GTP cyclohydrolase II: FZ046_18235.
(2) 2,5-Diamino-6-(5-phospho-D-ribosylamino)pyrimidin-4(3H)-one <=> 5-Amino-6-(5'-phosphoribosylamino)uracil. 2,5-Diamino-6-(5-phospho-D-ribosylamino)pyrimidin-4(3H)-one + H2O <=> 5-Amino-6-(5'-phosphoribosylamino)uracil + Ammonia (R03459, EC 3.5.4.26). Catalysed by diaminohydroxyphosphoribosylaminopyrimidine deaminase / 5-amino-6-(5-phosphoribosylamino)uracil reductase: ribD (FZ046_18215).
(3) 5-Amino-6-(5'-phosphoribosylamino)uracil <=> 5-Amino-6-(5'-phospho-D-ribitylamino)uracil. 5-Amino-6-(5'-phospho-D-ribitylamino)uracil + NADP+ <=> 5-Amino-6-(5'-phosphoribosylamino)uracil + NADPH + H+ (R03458, EC 1.1.1.193). Catalysed by diaminohydroxyphosphoribosylaminopyrimidine deaminase / 5-amino-6-(5-phosphoribosylamino)uracil reductase: ribD.
(4) 5-Amino-6-(5'-phospho-D-ribitylamino)uracil <=> 5-Amino-6-(1-D-ribitylamino)uracil. Reaction R07280.
(5) New starting compound: D-Ribulose 5-phosphate <=> L-3,4-Dihydroxybutan-2-one 4-phosphate. D-Ribulose 5-phosphate <=> L-3,4-Dihydroxybutan-2-one 4-phosphate + Formate (R07281, EC 4.1.99.12). Catalysed by 3,4-dihydroxy 2-butanone 4-phosphate synthase / GTP cyclohydrolase II: FZ046_18235.
(6) 5-Amino-6-(1-D-ribitylamino)uracil + L-3,4-Dihydroxybutan-2-one 4-phosphate <=> 6,7-Dimethyl-8-(D-ribityl)lumazine. 5-Amino-6-(1-D-ribitylamino)uracil + L-3,4-Dihydroxybutan-2-one 4-phosphate <=> 6,7-Dimethyl-8-(D-ribityl)lumazine + 2 H2O + Orthophosphate (R04457, EC 2.5.1.78). Catalysed by 6,7-dimethyl-8-ribityllumazine synthase: FZ046_18240.
(7) 6,7-Dimethyl-8-(D-ribityl)lumazine <=> Riboflavin. 2 6,7-Dimethyl-8-(D-ribityl)lumazine <=> Riboflavin + 5-Amino-6-(1-D-ribitylamino)uracil (R00066, EC 2.5.1.9). Catalysed by riboflavin synthase: FZ046_18230.
(8) Riboflavin <=> FMN. ATP + Riboflavin <=> ADP + FMN (R00549, EC 2.7.1.26). Catalysed by riboflavin kinase / FMN adenylyltransferase: FZ046_16665.
(9) FMN <=> FAD. ATP + FMN <=> Diphosphate + FAD (R00161, EC 2.7.7.2). Catalysed by riboflavin kinase / FMN adenylyltransferase: FZ046_16665.

[Menaquinone biosynthesis, chorismate (+ polyprenyl-PP) => menaquinol (module M00116, partly present)]
(1) Chorismate <=> Isochorismate (R01717, EC 5.4.4.2). Catalysed by isochorismate synthase: FZ046_13485.
(2) Isochorismate <=> 2-Succinyl-5-enolpyruvyl-6-hydroxy-3-cyclohexene-1-carboxylate. Isochorismate + 2-Oxoglutarate <=> 2-Succinyl-5-enolpyruvyl-6-hydroxy-3-cyclohexene-1-carboxylate + CO2 (R08165, EC 2.2.1.9). Catalysed by 2-succinyl-5-enolpyruvyl-6-hydroxy-3-cyclohexene-1-carboxylate synthase: FZ046_10190.
(3) 2-Succinyl-5-enolpyruvyl-6-hydroxy-3-cyclohexene-1-carboxylate <=> (1R,6R)-6-Hydroxy-2-succinylcyclohexa-2,4-diene-1-carboxylate. Reaction R08166.
(4) (1R,6R)-6-Hydroxy-2-succinylcyclohexa-2,4-diene-1-carboxylate <=> 2-Succinylbenzoate. 2-Succinylbenzoate + H2O <=> (1R,6R)-6-Hydroxy-2-succinylcyclohexa-2,4-diene-1-carboxylate (R04031, EC 4.2.1.113). Catalysed by o-succinylbenzoate synthase: FZ046_10175, FZ046_20600.
(5) 2-Succinylbenzoate <=> 2-Succinylbenzoyl-CoA. ATP + 2-Succinylbenzoate + CoA <=> AMP + Diphosphate + 2-Succinylbenzoyl-CoA (R04030, EC 6.2.1.26). Catalysed by o-succinylbenzoate---CoA ligase: FZ046_10065.
(6) 2-Succinylbenzoyl-CoA <=> 1,4-Dihydroxy-2-naphthoyl-CoA. 2-Succinylbenzoyl-CoA <=> 1,4-Dihydroxy-2-naphthoyl-CoA + H2O (R07263, EC 4.1.3.36). Catalysed by naphthoate synthase: FZ046_10115.
(7) 1,4-Dihydroxy-2-naphthoyl-CoA <=> 1,4-Dihydroxy-2-naphthoate. 1,4-Dihydroxy-2-naphthoyl-CoA + H2O <=> 1,4-Dihydroxy-2-naphthoate + CoA (R07262, EC 3.1.2.28). Catalysed by 1,4-dihydroxy-2-naphthoyl-CoA hydrolase: FZ046_19920.
(8) 1,4-Dihydroxy-2-naphthoate + all-trans-Polyprenyl diphosphate <=> Demethylmenaquinol. all-trans-Polyprenyl diphosphate + 1,4-Dihydroxy-2-naphthoate <=> Demethylmenaquinol + Diphosphate + CO2 (R10757, EC 2.5.1.74). Catalysed by 1,4-dihydroxy-2-naphthoate polyprenyltransferase: FZ046_09820.
(9) Demethylmenaquinol <=> Menaquinol. Demethylmenaquinol + S-Adenosyl-L-methionine <=> Menaquinol + S-Adenosyl-L-homocysteine (R09736, EC 2.1.1.163). Catalysed by demethylmenaquinone methyltransferase / 2-methoxy-6-polyprenyl-1,4-benzoquinol methylase: FZ046_10220.

[Lysine biosynthesis, DAP aminotransferase pathway, aspartate => lysine (module M00527, partly present)]
(1) L-Aspartate <=> 4-Phospho-L-aspartate. Reaction R00480 (FZ046_03845), as in step 1 of module M00018.
(2) 4-Phospho-L-aspartate <=> L-Aspartate 4-semialdehyde. Reaction R02291 (FZ046_03840), as in step 2 of module M00018.
(3) L-Aspartate 4-semialdehyde <=> (2S,4S)-4-Hydroxy-2,3,4,5-tetrahydrodipicolinate. L-Aspartate 4-semialdehyde + Pyruvate <=> (2S,4S)-4-Hydroxy-2,3,4,5-tetrahydrodipicolinate + H2O (R10147, EC 4.3.3.7). Catalysed by 4-hydroxy-tetrahydrodipicolinate synthase: dapA (FZ046_16805).
(4) (2S,4S)-4-Hydroxy-2,3,4,5-tetrahydrodipicolinate <=> 2,3,4,5-Tetrahydrodipicolinate. 2,3,4,5-Tetrahydrodipicolinate + NAD+ + H2O <=> (2S,4S)-4-Hydroxy-2,3,4,5-tetrahydrodipicolinate + NADH + H+ (R04198, EC 1.17.1.8). Catalysed by 4-hydroxy-tetrahydrodipicolinate reductase: FZ046_08940, FZ046_16735. Alternatively: 2,3,4,5-Tetrahydrodipicolinate + NADP+ + H2O <=> (2S,4S)-4-Hydroxy-2,3,4,5-tetrahydrodipicolinate + NADPH + H+ (R04199, EC 1.17.1.8). Catalysed by 4-hydroxy-tetrahydrodipicolinate reductase: FZ046_08940, FZ046_16735.
(5) 2,3,4,5-Tetrahydrodipicolinate <=> LL-2,6-Diaminoheptanedioate. Reaction R07613.
(6) LL-2,6-Diaminoheptanedioate <=> meso-2,6-Diaminoheptanedioate (R02735, EC 5.1.1.7). Catalysed by diaminopimelate epimerase: FZ046_17020.
(7) meso-2,6-Diaminoheptanedioate <=> L-Lysine. meso-2,6-Diaminoheptanedioate <=> L-Lysine + CO2 (R00451, EC 4.1.1.20). Catalysed by diaminopimelate decarboxylase: lysA (FZ046_00080), lysA (FZ046_25235).

[Tryptophan biosynthesis, chorismate => tryptophan (module M00023, partly present)]
(1) Chorismate <=> Anthranilate. Chorismate + Ammonia <=> Anthranilate + Pyruvate + H2O (R00985, EC 4.1.3.27). Catalysed by anthranilate synthase component I: FZ046_18875. Alternatively: Chorismate + L-Glutamine <=> Anthranilate + Pyruvate + L-Glutamate (R00986, EC 4.1.3.27). Catalysed by anthranilate synthase component I: FZ046_18875.
(2) Anthranilate <=> N-(5-Phospho-D-ribosyl)anthranilate. N-(5-Phospho-D-ribosyl)anthranilate + Diphosphate <=> Anthranilate + 5-Phospho-alpha-D-ribose 1-diphosphate (R01073, EC 2.4.2.18). Catalysed by anthranilate phosphoribosyltransferase: trpD (FZ046_22235).
(3) N-(5-Phospho-D-ribosyl)anthranilate <=> 1-(2-Carboxyphenylamino)-1-deoxy-D-ribulose 5-phosphate (R03509, EC 5.3.1.24). Catalysed by phosphoribosyl isomerase A: priA.
(4) 1-(2-Carboxyphenylamino)-1-deoxy-D-ribulose 5-phosphate <=> Indoleglycerol phosphate. 1-(2-Carboxyphenylamino)-1-deoxy-D-ribulose 5-phosphate <=> Indoleglycerol phosphate + CO2 + H2O (R03508, EC 4.1.1.48). Catalysed by indole-3-glycerol phosphate synthase: trpC (FZ046_18885).
(5) Indoleglycerol phosphate <=> L-Tryptophan. L-Serine + Indoleglycerol phosphate <=> L-Tryptophan + D-Glyceraldehyde 3-phosphate + H2O (R02722, EC 4.2.1.20). Catalysed by tryptophan synthase alpha chain: FZ046_18895; tryptophan synthase beta chain: trpB (FZ046_18890).

[Glyoxylate cycle (module M00012, partly present)]
(1) Acetyl-CoA + Oxaloacetate <=> Citrate. Citrate + CoA <=> Acetyl-CoA + H2O + Oxaloacetate (R00351, EC 2.3.3.1). Catalysed by citrate synthase: FZ046_01500, FZ046_01525.
(2) Citrate <=> cis-Aconitate. Citrate <=> cis-Aconitate + H2O (R01325, EC 4.2.1.3). Catalysed by aconitate hydratase: FZ046_18475.
(3) cis-Aconitate <=> Isocitrate. Isocitrate <=> cis-Aconitate + H2O (R01900, EC 4.2.1.3). Catalysed by aconitate hydratase: FZ046_18475.
(4) Isocitrate <=> Glyoxylate. Isocitrate <=> Succinate + Glyoxylate (R00479, EC 4.1.3.1). Catalysed by isocitrate/methylisocitrate lyase: aceA (FZ046_09520).
(5) Acetyl-CoA + Glyoxylate <=> (S)-Malate. (S)-Malate + CoA <=> Acetyl-CoA + H2O + Glyoxylate (R00472, EC 2.3.3.9). Catalysed by malate synthase: FZ046_19875.
(6) (S)-Malate <=> Oxaloacetate. Reaction R00342.

[Trehalose biosynthesis, D-glucose-1P => trehalose (module M00565, partly present)]
(1) D-Glucose 1-phosphate <=> ADP-glucose. ATP + D-Glucose 1-phosphate <=> Diphosphate + ADP-glucose (R00948, EC 2.7.7.27). Catalysed by glucose-1-phosphate adenylyltransferase: glgC (FZ046_25905).
(2) ADP-glucose <=> Amylose. Reaction R02421.
(3) Amylose <=> Starch (R02110, EC 2.4.1.18). Catalysed by 1,4-alpha-glucan branching enzyme: glgB (FZ046_24980); 1,4-alpha-glucan branching enzyme: FZ046_15550.
(4) Starch <=> Maltodextrin. Starch + n H2O <=> (n+1) Maltodextrin (R11261, EC 3.2.1.68). Catalysed by isoamylase: glgX (FZ046_04960), glgX (FZ046_18730).
